AA3 (Toepfer-Lab/C7-maize-syncom): Murein Recycling
Organism: an organism or community that the file does not name
15 reactions and 16 genes.
The model file names no subsystems; reactions are grouped by the subsystem or pathway that their identifiers have in BiGG, VMH, KEGG or MetaCyc, so a group may be only a fragment of its pathway.

- L-alanine-D-glutamate-meso-2,6-diaminoheptanedioate-D-alanine + H2O → L-alanine-D-glutamate-meso-2,6-diaminoheptanedioate + D-Alanine in the periplasm. Tetrapeptide L,D-carboxypeptidase (periplasm), encoded by WP_079239394.1.
- L-alanine-D-glutamate-meso-2,6-diaminoheptanedioate [periplasm] + ATP [cytosol] + H2O [cytosol] → L-alanine-D-glutamate-meso-2,6-diaminoheptanedioate [cytosol] + ADP [cytosol] + H+ [cytosol] + Phosphate [cytosol]. Tripeptide (LalaDgluMdap) transport via ABC system (periplasm), encoded by WP_079237874.1 or WP_079238423.1 or (WP_079236235.1 and WP_079238555.1 and WP_079238721.1) or (WP_079236235.1 and WP_079238555.1 and WP_079238721.1 and WP_079239227.1).
- L-alanine-D-glutamate-meso-2,6-diaminoheptanedioate + ATP + UDP-N-acetylmuramate → ADP + H+ + Phosphate + UDP-N-acetylmuramoyl-L-alanyl-D-gamma-glutamyl-meso-2,6-diaminopimelate in the cytosol. UDP-N-acetylmuramate:L-alanyl-gamma-D-glutamyl-meso-diaminopimelate ligase, no gene assigned.
- L-alanine-D-glutamate-meso-2,6-diaminoheptanedioate-D-alanine [periplasm] + ATP [cytosol] + H2O [cytosol] → L-alanine-D-glutamate-meso-2,6-diaminoheptanedioate-D-alanine [cytosol] + ADP [cytosol] + H+ [cytosol] + Phosphate [cytosol]. Tetrapeptide (LalaDgluMdapDala) transport via ABC system (periplasm), encoded by WP_079237874.1 or WP_079238423.1 or (WP_079236235.1 and WP_079238555.1 and WP_079238721.1).
- L-alanine-D-glutamate-meso-2,6-diaminoheptanedioate-D-alanine + H2O → L-alanine-D-glutamate-meso-2,6-diaminoheptanedioate + D-Alanine in the cytosol. Tetrapeptide L,D-carboxypeptidase, no gene assigned.
- L-alanine-L-glutamate + H2O → L-Alanine + L-Glutamate in the cytosol. L-alanyl-gamma-L-glutamate peptidase (EC 3.4.13.18), encoded by WP_079235867.1.
- H2O + Two disacharide linked murein units, pentapeptide crosslinked tetrapeptide (A2pm->D-ala) (middle of chain) → Two linked disacharide pentapeptide and tetrapeptide murein units (uncrosslinked, middle of chain) in the periplasm. Murein D,D-endopeptidase (murein5px4p) (periplasm), encoded by WP_079235915.1 or WP_079236083.1 or WP_079236590.1 or WP_079239394.1 or WP_099051886.1.
- H2O + Three disacharide linked murein units (tetrapeptide crosslinked tetrapeptide (A2pm->D-ala) & tetrapeptide corsslinked tetrapeptide (A2pm->D-ala)) (middle of chain) → Three disacharide linked murein units (tetrapeptide crosslinked tetrapeptide (A2pm->D-ala), one uncrosslinked tetrapaptide) (middle of chain) in the periplasm. Murein D,D-endopeptidase (murein4px4px4p) (periplasm), encoded by WP_079235915.1 or WP_079236083.1 or WP_079236590.1 or WP_079239394.1 or WP_099051886.1.
- Three disacharide linked murein units (tetrapeptide crosslinked tetrapeptide (A2pm->D-ala), one uncrosslinked tetrapaptide) (middle of chain) → N-Acetyl-D-glucosamine(anhydrous)N-Acetylmuramyl-tetrapeptide + Two disacharide linked murein units, tetrapeptide corsslinked tetrapeptide (A2pm->D-ala) (middle of chain) in the periplasm. Murein lytic transglycosylase (murein4px4p4p) (periplasm), encoded by WP_079236174.1.
- N-Acetyl-D-glucosamine(anhydrous)N-Acetylmuramyl-tetrapeptide + H2O → D-Alanine + N-Acetyl-D-glucosamine(anhydrous)N-Acetylmuramyl-tripeptide in the periplasm. N-Acetyl-D-glucosamine(anhydrous)N-Acetylmuramyl-tetrapeptide L,D-carboxypeptidase (periplasmic), encoded by WP_079239394.1.
- N-Acetyl-D-glucosamine(anhydrous)N-Acetylmuramyl-tripeptide + H2O → L-alanine-D-glutamate-meso-2,6-diaminoheptanedioate + N-Acetyl-D-glucosamine(anhydrous)N-Acetylmuramic acid in the periplasm. N-Acetyl-D-glucosamine(anhydrous)N-Acetylmuramyl-tripeptide amidase (periplasm), no gene assigned.
- H2O + Two disacharide linked murein units, tetrapeptide corsslinked tetrapeptide (A2pm->D-ala) (middle of chain) → Two linked disacharide tetrapeptide murein units (uncrosslinked, middle of chain) in the periplasm. Murein D,D-endopeptidase (murein4px4p) (periplasm), encoded by WP_079235915.1 or WP_079236083.1 or WP_079236590.1 or WP_079239394.1 or WP_099051886.1.
- Two linked disacharide tetrapeptide murein units (uncrosslinked, middle of chain) → 2 N-Acetyl-D-glucosamine(anhydrous)N-Acetylmuramyl-tetrapeptide in the periplasm. Murein lytic transglycosylase (murein4p4p) (periplasm), encoded by WP_079236174.1.
- H2O + Two disacharide linked murein units, pentapeptide corsslinked tripeptide (A2pm->A2pm) (middle of chain) → Two linked disacharide pentapeptide and tripeptide murein units (uncrosslinked, middle of chain) in the periplasm. Murein L,D-endopeptidase (murein5px3p) (periplasm), encoded by WP_079237725.1 or WP_079238163.1 or WP_145954446.1.
- Two linked disacharide tetrapeptide and tripeptide murein units (uncrosslinked, middle of chain) → N-Acetyl-D-glucosamine(anhydrous)N-Acetylmuramyl-tripeptide + N-Acetyl-D-glucosamine(anhydrous)N-Acetylmuramyl-tetrapeptide in the periplasm. Murein lytic transglycosylase (murein4p3p) (periplasm), encoded by WP_079236174.1.

Genes: WP_079237874.1, WP_079238423.1, WP_079236235.1, WP_079238555.1, WP_079238721.1, WP_079239227.1, WP_079239394.1, WP_079235867.1, WP_079235915.1, WP_079236083.1, WP_079236590.1, WP_099051886.1, WP_079237725.1, WP_079238163.1, WP_145954446.1, WP_079236174.1